Glycerophospholipid metabolism in Acinetobacter baumannii OIFC143 (part 1 of 2)
Subsystem of AGORA2 Acinetobacter baumannii OIFC143, a genome-scale metabolic model of Acinetobacter baumannii OIFC143, version 2.01. It holds 182 reactions and 24 genes.

reaction | equation | compartment | EC | gene rule | PMID
AIHPDCOATA: 14-methyl-hexa-decanoyl-ACP[acyl-carrier-protein] transferase | 14-methyl-hexa-decanoyl-ACP + CoA ⇌ acyl carrier protein + fa12coa,Anteiso-C17:0 CoA Anteisoheptadecanoyl-CoA | cytosol | 2.3.1.180 | ACIN5143_RS10400 or ACIN5143_RS06495 | -
2MBCOATA: 2-methylbutanoyl-CoA[acyl-carrier-protein] transferase | 2-methylbutanoyl-CoA(4-) + acyl carrier protein ⇌ 2-methylbutanoyl-ACP,2-methylbutyryl-ACP + CoA | cytosol | 2.3.1.180 | ACIN5143_RS06495 or ACIN5143_RS10400 | -
AIPDCOATA: 12-methyl-tetra-decanoyl-ACP[acyl-carrier-protein] transferase | 12-methyl-tetra-decanoyl-ACP + CoA ⇌ acyl carrier protein + fa4coa,Anteiso-C15:0 CoA Anteisopentadecanoyl-CoA | cytosol | 2.3.1.180 | ACIN5143_RS06495 or ACIN5143_RS10400 | -
IBCOATA: 2-methylpropionyl-CoA[acyl-carrier-protein] transferase | acyl carrier protein + isobutyryl-CoA(4-) ⇌ 2-methylpropionyl-ACP,isobutyryl-ACP + CoA | cytosol | 2.3.1.180 | ACIN5143_RS10400 or ACIN5143_RS06495 | -
IHDCOATA: 14-methyl-pentadecanoyl-ACP[acyl-carrier-protein] transferase | 14-methyl-pentadecanoyl-ACP + CoA ⇌ acyl carrier protein + fa6coa,Iso-C16:0 CoA Isohexadecanoyl-CoA | cytosol | 2.3.1.180 | ACIN5143_RS06495 or ACIN5143_RS10400 | -
IHPDCOATA: 15-methyl-hexa-decanoyl-ACP[acyl-carrier-protein] transferase | 15-methyl-hexa-decanoyl-ACP + CoA ⇌ acyl carrier protein + fa11coa, Iso-C17:0 CoA Isoheptadecanoyl-CoA | cytosol | 2.3.1.180 | ACIN5143_RS10400 or ACIN5143_RS06495 | -
IPDCOATA: 13-methyl-tetra-decanoyl-ACP[acyl-carrier-protein] transferase | 13-methyl-tetra-decanoyl-ACP + CoA ⇌ acyl carrier protein + fa3coa,Iso-C15:0 CoA Isopentadecanoyl-CoA | cytosol | 2.3.1.180 | ACIN5143_RS10400 or ACIN5143_RS06495 | -
ITDCOATA: 12-methyl-tridecanoyl-ACP[acyl-carrier-protein] transferase | 12-methyl-tridecanoyl-ACP + CoA ⇌ acyl carrier protein + fa1coa,Iso-C14:0 CoA Isotetradecanoyl-CoA | cytosol | 2.3.1.180 | ACIN5143_RS06495 or ACIN5143_RS10400 | -
IVCOATA: 3-methylbutanoyl-CoA[acyl-carrier-protein] transferase | acyl carrier protein + Isovaleryl-CoA ⇌ 3-methylbutanoyl-ACP,isovaleryl-ACP + CoA | cytosol | 2.3.1.180 | ACIN5143_RS10400 or ACIN5143_RS06495 | -
PMTCOATA: hexadecanoyl-ACP[acyl-carrier-protein] transferase | CoA + Palmitoyl-ACP (n-C16:0ACP) ⇌ acyl carrier protein + Palmitoyl-CoA (n-C16:0CoA) | cytosol | 2.3.1.180 | ACIN5143_RS06495 or ACIN5143_RS10400 | -
STCOATA: stearyl-ACP[acyl-carrier-protein] transferase | CoA + Octadecanoyl-ACP (n-C18:0ACP) ⇌ acyl carrier protein + Stearoyl-CoA (n-C18:0CoA) | cytosol | 2.3.1.180 | ACIN5143_RS06495 or ACIN5143_RS10400 | -
TDCOATA: tetradecanoyl-ACP[acyl-carrier-protein] transferase | CoA + Myristoyl-ACP (n-C14:0ACP) ⇌ acyl carrier protein + Tetradecanoyl-CoA (n-C14:0CoA) | cytosol | 2.3.1.180 | ACIN5143_RS06495 or ACIN5143_RS10400 | -
ACOAAGPAT140: myristoyl-1-acylglycerol-3-phosphate O-acyltransferase | 1-tetradecanoyl-sn-glycerol 3-phosphate + Tetradecanoyl-CoA (n-C14:0CoA) → CoA + 1,2-ditetradecanoyl-sn-glycerol 3-phosphate | cytosol | 2.3.1.51 | ACIN5143_RS16245 or ACIN5143_RS17175 | -
DASYN140: CDP-diacylglycerol synthetase (n-C14:0) | CTP + H+ + 1,2-ditetradecanoyl-sn-glycerol 3-phosphate → CDP-1,2-ditetradecanoylglycerol + Diphosphate | cytosol | 2.7.7.41 | ACIN5143_RS21820 | -
PGSA140: Phosphatidylglycerol synthase (n-C14:0) | CDP-1,2-ditetradecanoylglycerol + Glycerol 3-phosphate → CMP + H+ + Phosphatidylglycerophosphate (ditetradecanoyl, n-C14:0) | cytosol | 2.7.8.5 | ACIN5143_RS23680 | -
PGPP140: phosphatidylglycerol phosphate phosphatase (n-C14:0) | H2O + Phosphatidylglycerophosphate (ditetradecanoyl, n-C14:0) → Phosphatidylglycerol (ditetradecanoyl, n-C14:0) + phosphate | cytosol | 3.1.3.27 | ACIN5143_RS14190 | -
CLPNS140: myristoyl-cardiolipin synthase | 2 Phosphatidylglycerol (ditetradecanoyl, n-C14:0) ⇌ cardiolipin (tetratetradecanoyl, n-C14:0) + Glycerol | cytosol | 2.7.8.- | ACIN5143_RS12065 or ACIN5143_RS16250 | -
CLPNS160: palmitoyl-cardiolipin synthase | 2 Phosphatidylglycerol (dihexadecanoyl, n-C16:0) ⇌ cardiolipin (tetrahexadecanoyl, n-C16:0) + Glycerol | cytosol | 2.7.8.- | ACIN5143_RS16250 or ACIN5143_RS12065 | -
CLPNS180: stearoyl-cardiolipin synthase | 2 Phosphatidylglycerol (dioctadecanoyl, n-C18:0) ⇌ cardiolipin (tetraoctadecanoyl, n-C18:0) + Glycerol | cytosol | 2.7.8.- | ACIN5143_RS16250 or ACIN5143_RS12065 | -
CLPNSAI15: anteisopentadecanoyl-cardiolipin synthase | 2 Phosphatidylglycerol (12-methyl-tetradecanoyl, anteiso-C15) ⇌ cardiolipin (12-methyl-tetradecanoyl, anteiso-C15) + Glycerol | cytosol | 2.7.8.- | ACIN5143_RS12065 or ACIN5143_RS16250 | -
CLPNSAI17: anteisoheptadecanoyl-cardiolipin synthase | 2 Phosphatidylglycerol (14-methyl-hexadecanoyl, anteiso-C17) ⇌ cardiolipin (14-methyl-hexadecanoyl, anteiso-C17) + Glycerol | cytosol | 2.7.8.- | ACIN5143_RS12065 or ACIN5143_RS16250 | -
CLPNSI14: isotetradecanoyl-cardiolipin synthase | 2 Phosphatidylglycerol (12-methyltridecanoyl, iso-C14) ⇌ cardiolipin (12-methyl-tridecanoyl, iso-C14) + Glycerol | cytosol | 2.7.8.- | ACIN5143_RS16250 or ACIN5143_RS12065 | -
CLPNSI15: isopentadecanoyl-cardiolipin synthase | 2 Phosphatidylglycerol (13-methyltetradecanoyl, iso-C15) ⇌ cardiolipin (13-methyl-tetradecanoyl, iso-C15) + Glycerol | cytosol | 2.7.8.- | ACIN5143_RS16250 or ACIN5143_RS12065 | -
CLPNSI16: isohexadecanoyl-cardiolipin synthase | 2 Phosphatidylglycerol (14-methylpentadecanoyl, iso-C16) ⇌ cardiolipin (14-methyl-pentadecanoyl, iso-C16) + Glycerol | cytosol | 2.7.8.- | ACIN5143_RS16250 or ACIN5143_RS12065 | -
CLPNSI17: isoheptadecanoyl-cardiolipin synthase | 2 Phosphatidylglycerol (15-methyl-hexadecanoyl, iso-C17) ⇌ cardiolipin (15-methyl-hexadecanoyl, iso-C17) + Glycerol | cytosol | 2.7.8.- | ACIN5143_RS12065 or ACIN5143_RS16250 | -
GLYK: Glycerol Kinase | ATP + Glycerol → ADP + Glycerol 3-phosphate + H+ | cytosol | 2.7.1.30 | ACIN5143_RS17595 | -
G3PAT120: glycerol-3-phosphate acyltransferase (C12:0) | Dodecanoyl-ACP (n-C12:0ACP) + Glycerol 3-phosphate → 1-acyl-sn-glycerol 3-phosphate(2-) + acyl carrier protein | cytosol | 2.3.1.15 | ACIN5143_RS15720 | -
AGPAT120: 1-tetradecanoyl-sn-glycerol 3-phosphate O-acyltransferase (n-C12:0) | 1-acyl-sn-glycerol 3-phosphate(2-) + Dodecanoyl-ACP (n-C12:0ACP) → acyl carrier protein + 1,2-didodecanoyl-sn-glycerol 3-phosphate | cytosol | 2.3.1.51 | ACIN5143_RS16245 or ACIN5143_RS17175 | -
DASYN120: CDP-diacylglycerol synthetase (n-C12:0) | CTP + H+ + 1,2-didodecanoyl-sn-glycerol 3-phosphate → CDP-1,2-didodecanoylglycerol + Diphosphate | cytosol | 2.7.7.41 | ACIN5143_RS21820 | -
PGSA120: Phosphatidylglycerol synthase (n-C12:0) | CDP-1,2-didodecanoylglycerol + Glycerol 3-phosphate → CMP + H+ + Phosphatidylglycerophosphate (didodecanoyl, n-C12:0) | cytosol | 2.7.8.5 | ACIN5143_RS23680 | -
PGPP120: phosphatidylglycerol phosphate phosphatase (n-C14:0) | H2O + Phosphatidylglycerophosphate (didodecanoyl, n-C12:0) → Phosphatidylglycerol (didodecanoyl, n-C12:0) + phosphate | cytosol | 3.1.3.27 | ACIN5143_RS14190 | -
PSSA120: Phosphatidylserine syntase (n-C12:0) | CDP-1,2-didodecanoylglycerol + L-serine → CMP + H+ + phosphatidylserine (didodecanoyl, n-C12:0) | cytosol | 2.7.8.8 | ACIN5143_RS16100 | -
PSD120: Phosphatidylserine decarboxylase (n-C12:0) | H+ + phosphatidylserine (didodecanoyl, n-C12:0) → CO2 + phosphatidylethanolamine (didodecanoyl, n-C12:0) | cytosol | 4.1.1.65 | ACIN5143_RS14250 | -
LPLIPAL1A120: Lysophospholipase L1 (2-acylglycerophosphotidate, n-C12:0) | 1-acyl-sn-glycerol 3-phosphate(2-) + H2O → laurate + Glycerol 3-phosphate + H+ | cytosol | 3.1.1.5 | ACIN5143_RS21300 or ACIN5143_RS19160 or ACIN5143_RS20835 or ACIN5143_RS19690 | -
G3PAT140: glycerol-3-phosphate acyltransferase (C14:0) | Glycerol 3-phosphate + Myristoyl-ACP (n-C14:0ACP) → 1-tetradecanoyl-sn-glycerol 3-phosphate + acyl carrier protein | cytosol | 2.3.1.15 | ACIN5143_RS15720 | -
AGPAT140: 1-tetradecanoyl-sn-glycerol 3-phosphate O-acyltransferase (n-C14:0) | 1-tetradecanoyl-sn-glycerol 3-phosphate + Myristoyl-ACP (n-C14:0ACP) → acyl carrier protein + 1,2-ditetradecanoyl-sn-glycerol 3-phosphate | cytosol | 2.3.1.51 | ACIN5143_RS16245 or ACIN5143_RS17175 | -
LPLIPAL1A140: Lysophospholipase L1 (2-acylglycerophosphotidate, n-C14:0) | 1-tetradecanoyl-sn-glycerol 3-phosphate + H2O → Glycerol 3-phosphate + H+ + tetradecanoate (n-C14:0) | cytosol | 3.1.1.5 | ACIN5143_RS19690 or ACIN5143_RS20835 or ACIN5143_RS19160 or ACIN5143_RS21300 | -
G3PAT141: glycerol-3-phosphate acyltransferase (C14:1) | Glycerol 3-phosphate + cis-tetradec-7-enoyl-[acyl-carrier protein] (n-C14:1) → 1-tetradec-7-enoyl-sn-glycerol 3-phosphate + acyl carrier protein | cytosol | 2.3.1.15 | ACIN5143_RS15720 | -
AGPAT141: 1-tetradec-7-enoyl-sn-glycerol 3-phosphate O-acyltransferase (n-C14:1) | 1-tetradec-7-enoyl-sn-glycerol 3-phosphate + cis-tetradec-7-enoyl-[acyl-carrier protein] (n-C14:1) → acyl carrier protein + 1,2-ditetradec-7-enoyl-sn-glycerol 3-phosphate | cytosol | 2.3.1.51 | ACIN5143_RS17175 or ACIN5143_RS16245 | -
DASYN141: CDP-diacylglycerol synthetase (n-C14:1) | CTP + H+ + 1,2-ditetradec-7-enoyl-sn-glycerol 3-phosphate → CDP-1,2-ditetradec-7-enoylglycerol + Diphosphate | cytosol | 2.7.7.41 | ACIN5143_RS21820 | -
PGSA141: Phosphatidylglycerol synthase (n-C14:1) | CDP-1,2-ditetradec-7-enoylglycerol + Glycerol 3-phosphate → CMP + H+ + Phosphatidylglycerophosphate (ditetradec-7-enoyl, n-C14:1) | cytosol | 2.7.8.5 | ACIN5143_RS23680 | -
PGPP141: phosphatidylglycerol phosphate phosphatase (n-C14:1) | H2O + Phosphatidylglycerophosphate (ditetradec-7-enoyl, n-C14:1) → Phosphatidylglycerol (ditetradec-7-enoyl, n-C14:1) + phosphate | cytosol | 3.1.3.27 | ACIN5143_RS14190 | -
PSSA141: Phosphatidylserine syntase (n-C14:1) | CDP-1,2-ditetradec-7-enoylglycerol + L-serine → CMP + H+ + phosphatidylserine (ditetradec-7-enoyl, n-C14:1) | cytosol | 2.7.8.8 | ACIN5143_RS16100 | -
PSD141: Phosphatidylserine decarboxylase (n-C14:1) | H+ + phosphatidylserine (ditetradec-7-enoyl, n-C14:1) → CO2 + phosphatidylethanolamine (ditetradec-7-enoyl, n-C14:1) | cytosol | 4.1.1.65 | ACIN5143_RS14250 | -
LPLIPAL1A141: Lysophospholipase L1 (2-acylglycerophosphotidate, n-C14:1) | 1-tetradec-7-enoyl-sn-glycerol 3-phosphate + H2O → Glycerol 3-phosphate + H+ + tetradecenoate (n-C14:1) | cytosol | 3.1.1.5 | ACIN5143_RS21300 or ACIN5143_RS19690 or ACIN5143_RS19160 or ACIN5143_RS20835 | -
G3PAT160: glycerol-3-phosphate acyltransferase (C16:0) | Glycerol 3-phosphate + Palmitoyl-ACP (n-C16:0ACP) → 1-hexadecanoyl-sn-glycerol 3-phosphate + acyl carrier protein | cytosol | 2.3.1.15 | ACIN5143_RS15720 | -
ACOAAGPAT160: palmitoyl-1-acylglycerol-3-phosphate O-acyltransferase | 1-hexadecanoyl-sn-glycerol 3-phosphate + Palmitoyl-CoA (n-C16:0CoA) → CoA + 1,2-dihexadecanoyl-sn-glycerol 3-phosphate | cytosol | 2.3.1.51 | ACIN5143_RS17175 or ACIN5143_RS16245 | -
DASYN160: CDP-diacylglycerol synthetase (n-C16:0) | CTP + H+ + 1,2-dihexadecanoyl-sn-glycerol 3-phosphate → CDP-1,2-dihexadecanoylglycerol + Diphosphate | cytosol | 2.7.7.41 | ACIN5143_RS21820 | -
PGSA160: Phosphatidylglycerol synthase (n-C16:0) | CDP-1,2-dihexadecanoylglycerol + Glycerol 3-phosphate → CMP + H+ + Phosphatidylglycerophosphate (dihexadecanoyl, n-C16:0) | cytosol | 2.7.8.5 | ACIN5143_RS23680 | -
PGPP160: phosphatidylglycerol phosphate phosphatase (n-C16:0) | H2O + Phosphatidylglycerophosphate (dihexadecanoyl, n-C16:0) → Phosphatidylglycerol (dihexadecanoyl, n-C16:0) + phosphate | cytosol | 3.1.3.27 | ACIN5143_RS14190 | -
PSSA160: Phosphatidylserine syntase (n-C16:0) | CDP-1,2-dihexadecanoylglycerol + L-serine → CMP + H+ + phosphatidylserine (dihexadecanoyl, n-C16:0) | cytosol | 2.7.8.8 | ACIN5143_RS16100 | -
PSD160: Phosphatidylserine decarboxylase (n-C16:0) | H+ + phosphatidylserine (dihexadecanoyl, n-C16:0) → CO2 + phosphatidylethanolamine (dihexadecanoyl, n-C16:0) | cytosol | 4.1.1.65 | ACIN5143_RS14250 | -
AGPAT160: 1-hexadecanoyl-sn-glycerol 3-phosphate O-acyltransferase (n-C16:0) | 1-hexadecanoyl-sn-glycerol 3-phosphate + Palmitoyl-ACP (n-C16:0ACP) → acyl carrier protein + 1,2-dihexadecanoyl-sn-glycerol 3-phosphate | cytosol | 2.3.1.51 | ACIN5143_RS16245 or ACIN5143_RS17175 | -
LPLIPAL1A160: Lysophospholipase L1 (2-acylglycerophosphotidate, n-C16:0) | 1-hexadecanoyl-sn-glycerol 3-phosphate + H2O → Glycerol 3-phosphate + H+ + Hexadecanoate (n-C16:0) | cytosol | 3.1.1.5 | ACIN5143_RS21300 or ACIN5143_RS20835 or ACIN5143_RS19160 or ACIN5143_RS19690 | -
G3PAT161: glycerol-3-phosphate acyltransferase (C16:1) | Glycerol 3-phosphate + cis-hexadec-9-enoyl-[acyl-carrier protein] (n-C16:1) → 1-hexadec-9-enoyl-sn-glycerol 3-phosphate + acyl carrier protein | cytosol | 2.3.1.15 | ACIN5143_RS15720 | -
AGPAT161: 1-hexadec-7-enoyl-sn-glycerol 3-phosphate O-acyltransferase (n-C16:1) | 1-hexadec-9-enoyl-sn-glycerol 3-phosphate + cis-hexadec-9-enoyl-[acyl-carrier protein] (n-C16:1) → acyl carrier protein + 1,2-dihexadec-9-enoyl-sn-glycerol 3-phosphate | cytosol | 2.3.1.51 | ACIN5143_RS16245 or ACIN5143_RS17175 | -
DASYN161: CDP-diacylglycerol synthetase (n-C16:1) | CTP + H+ + 1,2-dihexadec-9-enoyl-sn-glycerol 3-phosphate → CDP-1,2-dihexadec-9-enoylglycerol + Diphosphate | cytosol | 2.7.7.41 | ACIN5143_RS21820 | -
PGSA161: Phosphatidylglycerol synthase (n-C16:1) | CDP-1,2-dihexadec-9-enoylglycerol + Glycerol 3-phosphate → CMP + H+ + Phosphatidylglycerophosphate (dihexadec-9-enoyl, n-C16:1) | cytosol | 2.7.8.5 | ACIN5143_RS23680 | -
PGPP161: phosphatidylglycerol phosphate phosphatase (n-C16:1) | H2O + Phosphatidylglycerophosphate (dihexadec-9-enoyl, n-C16:1) → Phosphatidylglycerol (dihexadec-9-enoyl, n-C16:1) + phosphate | cytosol | 3.1.3.27 | ACIN5143_RS14190 | -
PSSA161: Phosphatidylserine syntase (n-C16:1) | CDP-1,2-dihexadec-9-enoylglycerol + L-serine → CMP + H+ + phosphatidylserine (dihexadec-9-enoyl, n-C16:1) | cytosol | 2.7.8.8 | ACIN5143_RS16100 | -
PSD161: Phosphatidylserine decarboxylase (n-C16:1) | H+ + phosphatidylserine (dihexadec-9-enoyl, n-C16:1) → CO2 + phosphatidylethanolamine (dihexadec-9enoyl, n-C16:1) | cytosol | 4.1.1.65 | ACIN5143_RS14250 | -
LPLIPAL1A161: Lysophospholipase L1 (2-acylglycerophosphotidate, n-C16:1) | 1-hexadec-9-enoyl-sn-glycerol 3-phosphate + H2O → Glycerol 3-phosphate + H+ + Hexadecenoate (n-C16:1) | cytosol | 3.1.1.5 | ACIN5143_RS21300 or ACIN5143_RS19690 or ACIN5143_RS20835 or ACIN5143_RS19160 | -
G3PAT180: glycerol-3-phosphate acyltransferase (C18:0) | Glycerol 3-phosphate + Octadecanoyl-ACP (n-C18:0ACP) → 1-octadecanoyl-sn-glycerol 3-phosphate + acyl carrier protein | cytosol | 2.3.1.15 | ACIN5143_RS15720 | -
ACOAAGPAT180: stearoyl-1-acylglycerol-3-phosphate O-acyltransferase | 1-octadecanoyl-sn-glycerol 3-phosphate + Stearoyl-CoA (n-C18:0CoA) → CoA + 1,2-dioctadecanoyl-sn-glycerol 3-phosphate | cytosol | 2.3.1.51 | ACIN5143_RS16245 or ACIN5143_RS17175 | -
DASYN180: CDP-diacylglycerol synthetase (n-C18:0) | CTP + H+ + 1,2-dioctadecanoyl-sn-glycerol 3-phosphate → CDP-1,2-dioctadecanoylglycerol + Diphosphate | cytosol | 2.7.7.41 | ACIN5143_RS21820 | -
PGSA180: Phosphatidylglycerol synthase (n-C18:0) | CDP-1,2-dioctadecanoylglycerol + Glycerol 3-phosphate → CMP + H+ + Phosphatidylglycerophosphate (dioctadecanoyl, n-C18:0) | cytosol | 2.7.8.5 | ACIN5143_RS23680 | -
PGPP180: phosphatidylglycerol phosphate phosphatase (n-C18:0) | H2O + Phosphatidylglycerophosphate (dioctadecanoyl, n-C18:0) → Phosphatidylglycerol (dioctadecanoyl, n-C18:0) + phosphate | cytosol | 3.1.3.27 | ACIN5143_RS14190 | -
PSSA180: Phosphatidylserine syntase (n-C18:0) | CDP-1,2-dioctadecanoylglycerol + L-serine → CMP + H+ + phosphatidylserine (dioctadecanoyl, n-C18:0) | cytosol | 2.7.8.8 | ACIN5143_RS16100 | -
PSD180: Phosphatidylserine decarboxylase (n-C18:0) | H+ + phosphatidylserine (dioctadecanoyl, n-C18:0) → CO2 + phosphatidylethanolamine (dioctadecanoyl, n-C18:0) | cytosol | 4.1.1.65 | ACIN5143_RS14250 | -
AGPAT180: 1-octadecanoyl-sn-glycerol 3-phosphate O-acyltransferase (n-C18:0) | 1-octadecanoyl-sn-glycerol 3-phosphate + Octadecanoyl-ACP (n-C18:0ACP) → acyl carrier protein + 1,2-dioctadecanoyl-sn-glycerol 3-phosphate | cytosol | 2.3.1.51 | ACIN5143_RS16245 or ACIN5143_RS17175 | -
LPLIPAL1A180: Lysophospholipase L1 (2-acylglycerophosphotidate, n-C18:0) | 1-octadecanoyl-sn-glycerol 3-phosphate + H2O → Glycerol 3-phosphate + H+ + octadecanoate (n-C18:0) | cytosol | 3.1.1.5 | ACIN5143_RS20835 or ACIN5143_RS19160 or ACIN5143_RS19690 or ACIN5143_RS21300 | -
G3PAT181: glycerol-3-phosphate acyltransferase (C18:1) | Glycerol 3-phosphate + cis-octadec-11-enoyl-[acyl-carrier protein] (n-C18:1) → 1-octadec-11-enoyl-sn-glycerol 3-phosphate + acyl carrier protein | cytosol | 2.3.1.15 | ACIN5143_RS15720 | -
AGPAT181: 1-octadec-7-enoyl-sn-glycerol 3-phosphate O-acyltransferase (n-C18:1) | 1-octadec-11-enoyl-sn-glycerol 3-phosphate + cis-octadec-11-enoyl-[acyl-carrier protein] (n-C18:1) → acyl carrier protein + 1,2-dioctadec-11-enoyl-sn-glycerol 3-phosphate | cytosol | 2.3.1.51 | ACIN5143_RS16245 or ACIN5143_RS17175 | -
DASYN181: CDP-diacylglycerol synthetase (n-C18:1) | CTP + H+ + 1,2-dioctadec-11-enoyl-sn-glycerol 3-phosphate → CDP-1,2-dioctadec-11-enoylglycerol + Diphosphate | cytosol | 2.7.7.41 | ACIN5143_RS21820 | -
PGSA181: Phosphatidylglycerol synthase (n-C18:1) | CDP-1,2-dioctadec-11-enoylglycerol + Glycerol 3-phosphate → CMP + H+ + Phosphatidylglycerophosphate (dioctadec-11-enoyl, n-C18:1) | cytosol | 2.7.8.5 | ACIN5143_RS23680 | -
PGPP181: phosphatidylglycerol phosphate phosphatase (n-C18:1) | H2O + Phosphatidylglycerophosphate (dioctadec-11-enoyl, n-C18:1) → Phosphatidylglycerol (dioctadec-11-enoyl, n-C18:1) + phosphate | cytosol | 3.1.3.27 | ACIN5143_RS14190 | -
PSSA181: Phosphatidylserine syntase (n-C18:1) | CDP-1,2-dioctadec-11-enoylglycerol + L-serine → CMP + H+ + phosphatidylserine (dioctadec-11-enoyl, n-C18:1) | cytosol | 2.7.8.8 | ACIN5143_RS16100 | -
PSD181: Phosphatidylserine decarboxylase (n-C18:1) | H+ + phosphatidylserine (dioctadec-11-enoyl, n-C18:1) → CO2 + phosphatidylethanolamine (dioctadec-11-enoyl, n-C18:1) | cytosol | 4.1.1.65 | ACIN5143_RS14250 | -
LPLIPAL1A181: Lysophospholipase L1 (2-acylglycerophosphotidate, n-C18:1) | 1-octadec-11-enoyl-sn-glycerol 3-phosphate + H2O → Glycerol 3-phosphate + H+ + octadecenoate (n-C18:1) | cytosol | 3.1.1.5 | ACIN5143_RS20835 or ACIN5143_RS19160 or ACIN5143_RS19690 or ACIN5143_RS21300 | -
G3PATAI15: anteisopentadecanoyl-glycerol-3-phosphate O-acyltransferase | fa4coa,Anteiso-C15:0 CoA Anteisopentadecanoyl-CoA + Glycerol 3-phosphate + H+ → 1-anteisopentadecanoyl-sn-glycerol 3-phosphate (12-methyl-tetradecanoyl, anteiso-C15) + CoA | cytosol | 2.3.1.15 | ACIN5143_RS15720 | -
ACOAAGPATAI15: anteisopentadecanoyl-1-acylglycerol-3-phosphate O-acyltransferase | 1-anteisopentadecanoyl-sn-glycerol 3-phosphate (12-methyl-tetradecanoyl, anteiso-C15) + fa4coa,Anteiso-C15:0 CoA Anteisopentadecanoyl-CoA → CoA + H+ + 1,2-dianteisopentadecanoyl-sn-glycerol 3-phosphate (12-methyl-tetradecanoyl, anteiso-C15) | cytosol | 2.3.1.51 | ACIN5143_RS17175 or ACIN5143_RS16245 | -
DASYNAI15: anteisopentadecanoyl-phosphatidate cytidylyltransferase | CTP + H+ + 1,2-dianteisopentadecanoyl-sn-glycerol 3-phosphate (12-methyl-tetradecanoyl, anteiso-C15) → CDP-1,2-dianteisopentadecanoylglycerol (12-methyl-tetradecanoyl, anteiso-C15) + Diphosphate | cytosol | 2.7.7.41 | ACIN5143_RS21820 | -
PGSAAI15: anteisopentadecanoyl-CDPdiacylglycerolsn-glycerol-3-phosphate 3-phosphatidyltransferase | CDP-1,2-dianteisopentadecanoylglycerol (12-methyl-tetradecanoyl, anteiso-C15) + Glycerol 3-phosphate → CMP + H+ + Phosphatidylglycerophosphate (12-methyl-tetradecanoyl, anteiso-C15) | cytosol | 2.7.8.5 | ACIN5143_RS23680 | -
PGPPAI15: anteisopentadecanoyl-Phosphatidylglycerophosphate phosphohydrolase | H2O + Phosphatidylglycerophosphate (12-methyl-tetradecanoyl, anteiso-C15) → Phosphatidylglycerol (12-methyl-tetradecanoyl, anteiso-C15) + phosphate | cytosol | 3.1.3.27 | ACIN5143_RS14190 | -
PSSAAI15: anteisopentadecanoyl-CDPdiacylglycerol-serine O-phosphatidyltransferase | CDP-1,2-dianteisopentadecanoylglycerol (12-methyl-tetradecanoyl, anteiso-C15) + L-serine → CMP + H+ + Phosphatidylserine (12-methyl-tetradecanoyl, anteiso-C15) | cytosol | 2.7.8.8 | ACIN5143_RS16100 | -
PSDAI15: anteisopentadecanoyl-phosphatidylserine decarboxylase | H+ + Phosphatidylserine (12-methyl-tetradecanoyl, anteiso-C15) → CO2 + Phosphatidylethanolamine (12-methyl-tetradecanoyl, anteiso-C15) | cytosol | 4.1.1.65 | ACIN5143_RS14250 | -
G3PATAI17: anteisoheptadecanoyl-glycerol-3-phosphate O-acyltransferase | fa12coa,Anteiso-C17:0 CoA Anteisoheptadecanoyl-CoA + Glycerol 3-phosphate → 1-anteisoheptadecanoyl-sn-glycerol 3-phosphate (14-methyl-hexadecanoyl, anteiso-C17) + CoA | cytosol | 2.3.1.15 | ACIN5143_RS15720 | -
ACOAAGPATAI17: anteisoheptadecanoyl-1-acylglycerol-3-phosphate O-acyltransferase | 1-anteisoheptadecanoyl-sn-glycerol 3-phosphate (14-methyl-hexadecanoyl, anteiso-C17) + fa12coa,Anteiso-C17:0 CoA Anteisoheptadecanoyl-CoA → CoA + 1,2-dianteisoheptadecanoyl-sn-glycerol 3-phosphate (14-methyl-hexadecanoyl, anteiso-C17) | cytosol | 2.3.1.51 | ACIN5143_RS16245 or ACIN5143_RS17175 | -
DASYNAI17: anteisoheptadecanoyl-phosphatidate cytidylyltransferase | CTP + H+ + 1,2-dianteisoheptadecanoyl-sn-glycerol 3-phosphate (14-methyl-hexadecanoyl, anteiso-C17) → CDP-1,2-dianteisoheptadecanoylglycerol (14-methyl-hexadecanoyl, anteiso-C17) + Diphosphate | cytosol | 2.7.7.41 | ACIN5143_RS21820 | -
PGSAAI17: anteisoheptadecanoyl-CDPdiacylglycerolsn-glycerol-3-phosphate 3-phosphatidyltransferase | CDP-1,2-dianteisoheptadecanoylglycerol (14-methyl-hexadecanoyl, anteiso-C17) + Glycerol 3-phosphate → CMP + H+ + Phosphatidylglycerophosphate (14-methyl-hexadecanoyl, anteiso-C17) | cytosol | 2.7.8.5 | ACIN5143_RS23680 | -
PGPPAI17: anteisoheptadecanoyl-Phosphatidylglycerophosphate phosphohydrolase | H2O + Phosphatidylglycerophosphate (14-methyl-hexadecanoyl, anteiso-C17) → Phosphatidylglycerol (14-methyl-hexadecanoyl, anteiso-C17) + phosphate | cytosol | 3.1.3.27 | ACIN5143_RS14190 | -
PSSAAI17: anteisoheptadecanoyl-CDPdiacylglycerol-serine O-phosphatidyltransferase | CDP-1,2-dianteisoheptadecanoylglycerol (14-methyl-hexadecanoyl, anteiso-C17) + L-serine → CMP + H+ + Phosphatidylserine (14-methyl-hexadecanoyl, anteiso-C17) | cytosol | 2.7.8.8 | ACIN5143_RS16100 | -
PSDAI17: anteisoheptadecanoyl-phosphatidylserine decarboxylase | H+ + Phosphatidylserine (14-methyl-hexadecanoyl, anteiso-C17) → CO2 + Phosphatidylethanolamine (14-methyl-hexadecanoyl, anteiso-C17) | cytosol | 4.1.1.65 | ACIN5143_RS14250 | -
G3PATI14: isotetradecanoyl-glycerol-3-phosphate O-acyltransferase | Glycerol 3-phosphate + H+ + fa1coa,Iso-C14:0 CoA Isotetradecanoyl-CoA → 1-isotetradecanoyl-sn-glycerol 3-phosphate (12-methyl-tridecanoyl, iso-C14) + CoA | cytosol | 2.3.1.15 | ACIN5143_RS15720 | -
ACOAAGPATI14: isotetradecanoyl-1-acylglycerol-3-phosphate O-acyltransferase | 1-isotetradecanoyl-sn-glycerol 3-phosphate (12-methyl-tridecanoyl, iso-C14) + fa1coa,Iso-C14:0 CoA Isotetradecanoyl-CoA → CoA + H+ + 1,2-diisotetradecanoyl-sn-glycerol 3-phosphate (12-methyl-tridecanoyl, iso-C14) | cytosol | 2.3.1.51 | ACIN5143_RS16245 or ACIN5143_RS17175 | -